Glycolysis / Gluconeogenesis in Halogeometricum borinquense (strain ATCC 700274 / DSM 11551 / JCM 10706 / PR3)
Subsystem of Path2Models BMID000000141897, a genome-scale metabolic model of Halogeometricum borinquense (strain ATCC 700274 / DSM 11551 / JCM 10706 / PR3). It holds 41 reactions and 74 genes.
The model assigns no subsystems; reactions are grouped by the KEGG pathway of their KEGG reaction, so a group may be only a fragment of its pathway. Arrows are two-way because the pipeline did not curate directions.

1. D-fructose-1,6-bisphosphate D-glyceraldehyde-3-phosphate-lyase (glycerone-phosphate-forming) (MNXR2184_i), EC 4.1.2.13
   D-fructofuranose 1,6-bisphosphate(4-) <-> D-glyceraldehyde 3-phosphate + glycerone phosphate  (intracellular)
   Genes: fba [Hbor_17380] or HBOR_RS11725 [Hbor_24270] or MetaCyc_GCNS_1737_MONOMER

2. D-glyceraldehyde-3-phosphate aldose-ketose-isomerase (MNXR5115_i), EC 5.3.1.1
   glycerone phosphate <-> D-glyceraldehyde 3-phosphate  (intracellular)
   Genes: tpiA [Hbor_19250] or MetaCyc_GCNS_1924_MONOMER

3. D-glyceraldehyde-3-phosphate:NAD+ oxidoreductase (phosphorylating) (MNXR2549_i), EC 1.2.1.12, 1.2.1.13, 1.2.1.59
   H(+) + NADH(2-) + 3-phosphonato-D-glyceroyl phosphate(4-) <-> D-glyceraldehyde 3-phosphate + NAD(+) + phosphate  (intracellular)
   Genes: HBOR_RS13040 [Hbor_26990] or gap [Hbor_27020] or MetaCyc_GCNS_2698_MONOMER or MetaCyc_GCNS_2701_MONOMER

4. D-glyceraldehyde-3-phosphate:NADP+ oxidoreductase (phosphorylating) (MNXR2550_i), EC 1.2.1.13, 1.2.1.59
   H(+) + 3-phosphonato-D-glyceroyl phosphate(4-) + NADPH <-> NADP(+) + D-glyceraldehyde 3-phosphate + phosphate  (intracellular)
   Genes: HBOR_RS13040 [Hbor_26990] or gap [Hbor_27020]

5. D-glyceraldehyde-3-phosphate:ferredoxin oxidoreductase (MNXR8399_i), EC 1.2.7.5, 1.2.7.6
   2 H(+) + 3-phospho-D-glycerate + 2 reduced ferredoxin <-> 2 oxidized ferredoxin + H2O + D-glyceraldehyde 3-phosphate  (intracellular)
   Genes: HBOR_RS03015 [Hbor_06240] or HBOR_RS12580 [Hbor_26060] or HBOR_RS14985 [Hbor_31050]

6. D-glyceraldehyde 3-phosphate:NADP+ oxidoreductase (MNXR6972_i), EC 1.2.1.9
   H2O + NADP(+) + D-glyceraldehyde 3-phosphate <-> 2 H(+) + 3-phospho-D-glycerate + NADPH  (intracellular)
   Genes: HBOR_RS03015 [Hbor_06240] or HBOR_RS12580 [Hbor_26060] or HBOR_RS14985 [Hbor_31050]

7. 2-Phospho-D-glycerate 2,3-phosphomutase (MNXR4195_i), EC 5.4.2.1, 5.4.2.4
   3-phospho-D-glycerate <-> 2-phospho-D-glycerate  (intracellular)
   Genes: gpmI [Hbor_08990] or HBOR_RS17130 [Hbor_35610] or MetaCyc_GCNS_898_MONOMER

8. 2-phospho-D-glycerate hydro-lyase (phosphoenolpyruvate-forming) (MNXR1898_i), EC 4.2.1.11
   H2O + phosphoenolpyruvate <-> 2-phospho-D-glycerate  (intracellular)
   Genes: eno [Hbor_12470] or MetaCyc_GCNS_936_MONOMER or MetaCyc_GCNS_1769_MONOMER or MetaCyc_GCNS_1246_MONOMER

9. ATP:3-phospho-D-glycerate 1-phosphotransferase (MNXR4189_i), EC 2.7.2.3
   3-phosphonato-D-glyceroyl phosphate(4-) + ADP <-> 3-phospho-D-glycerate + ATP  (intracellular)
   Genes: HBOR_RS13050 [Hbor_27010] or MetaCyc_GCNS_2700_MONOMER

10. pyruvate:ferredoxin 2-oxidoreductase (CoA-acetylating) (MNXR56605_i), EC 1.2.7.-, 1.2.7.1
   H(+) + CO(2) + reduced ferredoxin + acetyl-CoA(4-) <-> CoA + oxidized ferredoxin + pyruvate  (intracellular)
   Genes: lpdA [Hbor_02940] or HBOR_RS01430 [Hbor_02950] or HBOR_RS01435 [Hbor_02960] or pdhA [Hbor_02970] or HBOR_RS03120 [Hbor_06460] or HBOR_RS12860 [Hbor_26630] or HBOR_RS15530 [Hbor_32240] or HBOR_RS16945 [Hbor_35250] or pdhA [Hbor_35260]

11. pyruvate:thiamin diphosphate acetaldehydetransferase (decarboxylating) (MNXR59103_i), EC 1.2.4.1, 2.2.1.6, 4.1.1.1
   H(+) + H(+) + pyruvate + Thiamine diphosphate <-> CO(2) + 2-Hydroxyethyl-ThPP  (intracellular)
   Genes: HBOR_RS01435 [Hbor_02960] or pdhA [Hbor_02970] or HBOR_RS03120 [Hbor_06460] or HBOR_RS16945 [Hbor_35250] or pdhA [Hbor_35260] or ilvB [Hbor_17300] or ilvN [Hbor_17310] or HBOR_RS16915 [Hbor_35190] or lpdA [Hbor_02940] or HBOR_RS01430 [Hbor_02950] or HBOR_RS12860 [Hbor_26630] or HBOR_RS15530 [Hbor_32240] or MetaCyc_GCNS_3525_MONOMER or MetaCyc_GCNS_3223_MONOMER or MetaCyc_GCNS_297_MONOMER or MetaCyc_GCNS_646_MONOMER or MetaCyc_GCNS_2662_MONOMER or MetaCyc_GCNS_3524_MONOMER or MetaCyc_GCNS_296_MONOMER

12. R03270 (MNXR59470_i), EC 1.2.4.1
   H(+) + [Dihydrolipoyllysine-residue acetyltransferase] S-acetyldihydrolipoyllysine + Thiamine diphosphate <-> 2-Hydroxyethyl-ThPP + Enzyme N6-(lipoyl)lysine  (intracellular)
   Genes: HBOR_RS01435 [Hbor_02960] or pdhA [Hbor_02970] or HBOR_RS03120 [Hbor_06460] or HBOR_RS16945 [Hbor_35250] or pdhA [Hbor_35260] or lpdA [Hbor_02940] or HBOR_RS01430 [Hbor_02950] or HBOR_RS12860 [Hbor_26630] or HBOR_RS15530 [Hbor_32240]

13. enzyme N6-(dihydrolipoyl)lysine:NAD+ oxidoreductase (MNXR60456_i), EC 1.8.1.4
   H(+) + NADH(2-) + Enzyme N6-(lipoyl)lysine <-> dihydrolipoylprotein + NAD(+)  (intracellular)
   Genes: lpdA [Hbor_02940] or HBOR_RS12860 [Hbor_26630] or HBOR_RS15530 [Hbor_32240] or HBOR_RS09250 [Hbor_19200] or HBOR_RS09255 [Hbor_19210] or HBOR_RS11265 [Hbor_23330] or HBOR_RS11270 [Hbor_23340] or HBOR_RS01430 [Hbor_02950] or HBOR_RS01435 [Hbor_02960] or pdhA [Hbor_02970] or HBOR_RS03120 [Hbor_06460] or HBOR_RS16945 [Hbor_35250] or pdhA [Hbor_35260]

14. acetyl-CoA:enzyme N6-(dihydrolipoyl)lysine S-acetyltransferase (MNXR15075_i), EC 2.3.1.12
   dihydrolipoylprotein + acetyl-CoA(4-) <-> CoA + [Dihydrolipoyllysine-residue acetyltransferase] S-acetyldihydrolipoyllysine  (intracellular)
   Genes: HBOR_RS01430 [Hbor_02950] or lpdA [Hbor_02940] or HBOR_RS01435 [Hbor_02960] or pdhA [Hbor_02970] or HBOR_RS03120 [Hbor_06460] or HBOR_RS12860 [Hbor_26630] or HBOR_RS15530 [Hbor_32240] or HBOR_RS16945 [Hbor_35250] or pdhA [Hbor_35260]

15. Acetaldehyde:NAD+ oxidoreductase (MNXR657_i), EC 1.17.1.4, 1.2.1.18, 1.2.1.19, 1.2.1.21, 1.2.1.22, 1.2.1.24, 1.2.1.28, 1.2.1.3, 1.2.1.31, 1.2.1.32, 1.2.1.36, 1.2.1.39, 1.2.1.41, 1.2.1.46, 1.2.1.47, 1.2.1.48, 1.2.1.5, 1.2.1.69, 1.2.1.8, 1.5.1.12
   H2O + acetaldehyde + NAD(+) <-> 2 H(+) + NADH(2-) + acetate  (intracellular)
   Genes: HBOR_RS09905 [Hbor_20540] or HBOR_RS18380 [Hbor_36330] or HBOR_RS17430 [Hbor_38310] or MetaCyc_GCNS_3611_MONOMER or MetaCyc_GCNS_3529_MONOMER or MetaCyc_GCNS_3549_MONOMER or MetaCyc_GCNS_956_MONOMER or MetaCyc_GCNS_2053_MONOMER

16. Acetate:CoA ligase (AMP-forming) (MNXR453_i), EC 6.2.1.1
   diphosphate(3-) + AMP + acetyl-CoA(4-) <-> CoA + acetate + ATP  (intracellular)
   Genes: HBOR_RS07910 [Hbor_16380] or HBOR_RS09615 [Hbor_19950] or acs [Hbor_23260] or HBOR_RS15485 [Hbor_32150] or acs [Hbor_39570] or MetaCyc_GCNS_3750_MONOMER or MetaCyc_GCNS_3752_MONOMER or MetaCyc_GCNS_2325_MONOMER

17. Acetaldehyde:NADP+ oxidoreductase (MNXR658_i), EC 1.2.1.3, 1.2.1.4, 1.2.1.5
   H2O + NADP(+) + acetaldehyde <-> 2 H(+) + acetate + NADPH  (intracellular)
   Genes: HBOR_RS09905 [Hbor_20540] or HBOR_RS18380 [Hbor_36330] or HBOR_RS17430 [Hbor_38310]

18. Acetate:CoA ligase (ADP-forming) (MNXR9724_i), EC 6.2.1.13
   CoA + acetate + ATP <-> acetyl-CoA(4-) + ADP + phosphate  (intracellular)
   Genes: HBOR_RS07910 [Hbor_16380] or HBOR_RS09615 [Hbor_19950] or acs [Hbor_23260] or HBOR_RS15485 [Hbor_32150] or acs [Hbor_39570]

19. ethanol:NAD+ oxidoreductase (MNXR648_i), EC 1.1.1.1, 1.1.1.6, 1.1.1.71, 1.1.1.78
   H(+) + NADH(2-) + acetaldehyde <-> ethanol + NAD(+)  (intracellular)
   Genes: HBOR_RS17065 [Hbor_35490] or HBOR_RS18805 [Hbor_37240] or HBOR_RS17350 [Hbor_38140]

20. Ethanol:NADP+ oxidoreductase (MNXR649_i), EC 1.1.1.1, 1.1.1.184, 1.1.1.191, 1.1.1.2, 1.1.1.21, 1.1.1.215, 1.1.1.263, 1.1.1.265, 1.1.1.283, 1.1.1.71, 1.1.1.72, 1.1.1.79, 1.1.1.91
   H(+) + NADPH + acetaldehyde <-> ethanol + NADP(+)  (intracellular)
   Genes: HBOR_RS17065 [Hbor_35490] or HBOR_RS18805 [Hbor_37240] or HBOR_RS17350 [Hbor_38140]

21. ethanol:cytochrome c oxidoreductase (MNXR59803_i), EC 1.1.2.8
   2 H(+) + 2 ferrocytochrome c + acetaldehyde <-> 2 ferricytochrome c + ethanol  (intracellular)
   Genes: HBOR_RS17065 [Hbor_35490] or HBOR_RS18805 [Hbor_37240] or HBOR_RS17350 [Hbor_38140]

22. ethanol:cytochrome c oxidoreductase (MNXR61040_i), EC 1.1.2.7
   2 H(+) + 2 a reduced cytochrome cL + acetaldehyde <-> ethanol + 2 Cytochrome cL  (intracellular)
   Genes: HBOR_RS17065 [Hbor_35490] or HBOR_RS18805 [Hbor_37240] or HBOR_RS17350 [Hbor_38140]

23. ATP:oxaloacetate carboxy-lyase (transphosphorylating;phosphoenolpyruvate-forming) (MNXR4383_i), EC 4.1.1.49
   CO(2) + ADP + phosphoenolpyruvate <-> ATP + oxaloacetate  (intracellular)
   Genes: ppc [Hbor_09540]

24. GTP:oxaloacetate carboxy-lyase (adding GTP;phosphoenolpyruvate-forming) (MNXR55831_i), EC 4.1.1.32
   H(+) + oxaloacetate + GTP <-> CO(2) + GDP(2-) + phosphoenolpyruvate  (intracellular)
   Genes: ppc [Hbor_09540]

25. ITP:oxaloacetate carboxy-lyase (adding ITP; phosphoenolpyruvate-forming) (MNXR57656_i), EC 4.1.1.32, 4.1.1.49
   H(+) + CO(2) + phosphoenolpyruvate + IDP <-> ITP(3-) + oxaloacetate  (intracellular)
   Genes: ppc [Hbor_09540]

26. ATP:pyruvate 2-O-phosphotransferase (MNXR4545_i), EC 2.7.1.40
   pyruvate + ATP <-> H(+) + ADP + phosphoenolpyruvate  (intracellular)
   Genes: pyk [Hbor_24110] or ndk [Hbor_12090] or ppsA [Hbor_24040] or HBOR_RS16595 [Hbor_34530] or MetaCyc_GCNS_2410_MONOMER

27. D-Fructose-1,6-bisphosphate 1-phosphohydrolase (MNXR39683_i), EC 3.1.3.11
   H2O + D-fructofuranose 1,6-bisphosphate(4-) <-> beta-D-fructofuranose 6-phosphate(2-) + phosphate  (intracellular)
   Genes: HBOR_RS08640 [Hbor_17930] or MetaCyc_GCNS_1792_MONOMER

28. alpha-D-Glucose 6-phosphate ketol-isomerase (MNXR35757_i), EC 5.3.1.9
   beta-D-fructofuranose 6-phosphate(2-) <-> alpha-D-glucose 6-phosphate(2-)  (intracellular)
   Genes: HBOR_RS02720 [Hbor_05630] or MetaCyc_GCNS_563_MONOMER

29. alpha-D-Glucose 1-phosphate 1,6-phosphomutase (MNXR34277_i), EC 5.4.2.10, 5.4.2.2, 5.4.2.5, 5.4.2.6, 5.4.2.8
   alpha-D-glucose 6-phosphate(2-) <-> alpha-D-glucose 1-phosphate(2-)  (intracellular)
   Genes: glmM [Hbor_02570]

30. alpha-D-Glucose 6-phosphate ketol-isomerase (MNXR6501_i), EC 5.1.3.15, 5.3.1.9
   alpha-D-glucose 6-phosphate(2-) <-> beta-D-glucose 6-phosphate(2-)  (intracellular)
   Genes: HBOR_RS02720 [Hbor_05630]

31. D-glucose-6-phosphate aldose-ketose-isomerase (MNXR31472_i), EC 5.3.1.9
   beta-D-fructofuranose 6-phosphate(2-) <-> beta-D-glucose 6-phosphate(2-)  (intracellular)
   Genes: HBOR_RS02720 [Hbor_05630] or MetaCyc_GCNS_563_MONOMER

32. ATP:beta-D-glucose 6-phosphotransferase (MNXR5673_i), EC 2.7.1.1, 2.7.1.2
   H(+) + beta-D-glucose 6-phosphate(2-) + ADP <-> beta-D-glucose + ATP  (intracellular)
   Genes: HBOR_RS13465 [Hbor_27880] or MetaCyc_GCNS_2787_MONOMER

33. Polyphosphate:D-glucose 6-phosphotransferase (MNXR14975_i), EC 2.7.1.63
   beta-D-glucose + an oligophosphate <-> an oligophosphate + beta-D-glucose 6-phosphate(2-)  (intracellular)
   Genes: HBOR_RS13465 [Hbor_27880]

34. Polyphosphate:D-glucose 6-phosphotransferase (MNXR14977_i), EC 2.7.1.63
   an oligophosphate + alpha-D-glucose <-> an oligophosphate + alpha-D-glucose 6-phosphate(2-)  (intracellular)
   Genes: HBOR_RS13465 [Hbor_27880]

35. ATP:alpha-D-glucose 6-phosphotransferase (MNXR14890_i), EC 2.7.1.1, 2.7.1.2
   H(+) + alpha-D-glucose 6-phosphate(2-) + ADP <-> ATP + alpha-D-glucose  (intracellular)
   Genes: HBOR_RS13465 [Hbor_27880]

36. alpha-D-Glucose 6-phosphate phosphohydrolase (MNXR14892_i), EC 3.1.3.9
   H2O + alpha-D-glucose 6-phosphate(2-) <-> phosphate + alpha-D-glucose  (intracellular)
   Genes: HBOR_RS13465 [Hbor_27880]

37. ADP:D-glucose 6-phosphotransferase (MNXR18584_i), EC 2.7.1.147
   H(+) + AMP + alpha-D-glucose 6-phosphate(2-) <-> ADP + alpha-D-glucose  (intracellular)
   Genes: HBOR_RS13465 [Hbor_27880]

38. D-glucose 1-epimerase (MNXR6549_i), EC 5.1.3.3
   beta-D-glucose <-> alpha-D-glucose  (intracellular)

39. ADP:D-glucose 6-phosphotransferase (MNXR18585_i), EC 2.7.1.147
   H(+) + AMP + beta-D-glucose 6-phosphate(2-) <-> beta-D-glucose + ADP  (intracellular)
   Genes: HBOR_RS13465 [Hbor_27880]

40. ATP:D-fructose-6-phosphate 1-phosphotransferase (MNXR39694_i), EC 2.7.1.11
   H(+) + D-fructofuranose 1,6-bisphosphate(4-) + ADP <-> ATP + beta-D-fructofuranose 6-phosphate(2-)  (intracellular)
   Genes: HBOR_RS08640 [Hbor_17930]

41. ADP:D-fructose-6-phosphate 1-phosphotransferase (MNXR39702_i), EC 2.7.1.146
   H(+) + AMP + D-fructofuranose 1,6-bisphosphate(4-) <-> ADP + beta-D-fructofuranose 6-phosphate(2-)  (intracellular)
   Genes: HBOR_RS08640 [Hbor_17930]

Genes: fba, HBOR_RS11725, MetaCyc_GCNS_1737_MONOMER, HBOR_RS09905, HBOR_RS18380, HBOR_RS17430, MetaCyc_GCNS_3611_MONOMER, MetaCyc_GCNS_3529_MONOMER, MetaCyc_GCNS_3549_MONOMER, MetaCyc_GCNS_956_MONOMER, MetaCyc_GCNS_2053_MONOMER, HBOR_RS17065, HBOR_RS18805, HBOR_RS17350, HBOR_RS01435, pdhA, HBOR_RS03120, HBOR_RS16945, ilvB, ilvN, HBOR_RS16915, lpdA, HBOR_RS01430, HBOR_RS12860, HBOR_RS15530, MetaCyc_GCNS_3525_MONOMER, MetaCyc_GCNS_3223_MONOMER, MetaCyc_GCNS_297_MONOMER, MetaCyc_GCNS_646_MONOMER, MetaCyc_GCNS_2662_MONOMER, MetaCyc_GCNS_3524_MONOMER, MetaCyc_GCNS_296_MONOMER, pyk, ndk, ppsA, HBOR_RS16595, MetaCyc_GCNS_2410_MONOMER, eno, MetaCyc_GCNS_936_MONOMER, MetaCyc_GCNS_1769_MONOMER, MetaCyc_GCNS_1246_MONOMER, gpmI, HBOR_RS17130, MetaCyc_GCNS_898_MONOMER, tpiA, MetaCyc_GCNS_1924_MONOMER, HBOR_RS08640, MetaCyc_GCNS_1792_MONOMER, HBOR_RS02720, MetaCyc_GCNS_563_MONOMER, glmM, HBOR_RS13465, MetaCyc_GCNS_2787_MONOMER, HBOR_RS09250, HBOR_RS09255, HBOR_RS11265, HBOR_RS11270, HBOR_RS13050, MetaCyc_GCNS_2700_MONOMER, HBOR_RS13040, gap, MetaCyc_GCNS_2698_MONOMER, MetaCyc_GCNS_2701_MONOMER, HBOR_RS03015, HBOR_RS12580, HBOR_RS14985, HBOR_RS07910, HBOR_RS09615, acs, HBOR_RS15485, MetaCyc_GCNS_3750_MONOMER, MetaCyc_GCNS_3752_MONOMER, MetaCyc_GCNS_2325_MONOMER, ppc